Histidine metabolism in Homo sapiens
Subsystem of blankName (saracardoso/Metabolic_Models), a genome-scale metabolic model of Homo sapiens. It holds 15 reactions and 45 genes.

1. MAR04658, EC 2.1.2.5
   5-formiminotetrahydrofolate + glutamate → H+ + N-formimino-L-glutamate + THF  (cytosol)
   Genes: FTCD
   Evidence: PMID 10773664, 13672973, 14697341, 15272307, 7050870, 9677387
   KEGG R02287; MetaNetX MNXR100281 Closed in the default model.

2. Formation of homocarnosine, EC 6.3.2.11
   4-aminobutyrate + ATP + histidine → AMP + H+ + homocarnosine + PPi  (cytosol)
   Genes: CARNS1
   Evidence: PMID 448355, 487087
   KEGG R01991; MetaNetX MNXR105344 Closed in the default model.

3. Hydrolysis of homocarnosine, EC 3.4.13.18, 3.4.13.20
   H2O + homocarnosine → 4-aminobutyrate + histidine  (cytosol)
   Genes: CNDP2 or CNDP1
   Evidence: PMID 2334521, 4026801
   KEGG R01992; MetaNetX MNXR95133 Closed in the default model.

4. MAR04428, EC 4.1.1.22, 4.1.1.28
   H+ + histidine → CO2 + histamine  (cytosol)
   Genes: DDC or HDC
   Evidence: PMID 11513473, 6778871
   KEGG R01167; MetaNetX MNXR100581 Closed in the default model.

5. MAR04429, EC 2.1.1.8
   histamine + SAM → H+ + N-methylhistamine + SAH  (cytosol)
   Genes: HNMT
   Rhea 19302, 19301; KEGG R02155; MetaNetX MNXR104271

6. MAR04430, EC 1.4.3.4
   H2O + N-methylhistamine + O2 → H+ + H2O2 + methylimidazole-acetaldehyde + NH3  (cytosol)
   Genes: AOC1 or MAOB or AOC3 or AOC2 or MAOA
   KEGG R04674; MetaNetX MNXR101554, MNXR109037

7. MAR04431, EC 1.2.1.5
   H2O + methylimidazole-acetaldehyde + NAD+ → 2 H+ + methylimidazoleacetic acid + NADH  (cytosol)
   Genes: ALDH3B1 or ALDH3A1 or ALDH3B2 or ALDH1A3
   KEGG R04996; MetaNetX MNXR101326, MNXR109276

8. MAR08783, EC 1.4.3.6, 1.4.3.21, 1.4.3.22
   H2O + histamine + O2 → H+ + H2O2 + imidazole-4-acetaldehyde + NH3  (cytosol)
   Genes: AOC1 or AOC3 or AOC2
   KEGG R02150; MetaNetX MNXR95850

9. MAR08784, EC 1.2.1.3
   H2O + imidazole-4-acetaldehyde + NAD+ → 2 H+ + imidazole-4-acetate + NADH  (cytosol)
   Genes: ALDH3A2 or ALDH2 or ALDH1B1 or ALDH9A1 or ALDH7A1
   Rhea 31060, 31059; KEGG R04065; MetaNetX MNXR95745

10. MAR04437, EC 4.3.1.3
   histidine → H+ + NH3 + urocanate  (cytosol)
   Genes: HAL
   Evidence: PMID 9432011
   Rhea 21233, 21232; KEGG R01168; MetaNetX MNXR100639

11. MAR04712, EC 4.2.1.49
   H2O + urocanate → 4-imidazolone-5-propanoate  (cytosol)
   Genes: UROC1
   Evidence: PMID 14702039
   KEGG R02914; MetaNetX MNXR105150 Closed in the default model.

12. MAR04660, EC 3.5.2.7
   4-imidazolone-5-propanoate + H2O → H+ + N-formimino-L-glutamate  (cytosol)
   Genes: AMDHD1
   Evidence: PMID 13739526, 13914653
   KEGG R02288; MetaNetX MNXR100896 Closed in the default model.

13. Formation of Methyl-Histidine, EC 2.1.1.-
   histidine + SAM ⇌ H+ + SAH + 3-Methylhistidine  (cytosol)
   Evidence: PMID 21962087

14. MAR05338, EC 2.3.1.199
   acetyl-CoA + S-[2-carboxy-1-(1H-imidazol-4-yl)ethyl]-L-cysteine → CoA + H+ + N-acetyl-S-[2-carboxy-1-(1H-imidazol-4-yl)ethyl]-L-cysteine  (cytosol)
   Genes: ELOVL5 or ELOVL1 or ELOVL4 or ELOVL3 or ELOVL7 or ELOVL6 or ELOVL2
   Evidence: PMID 8898873, 11669511
   MetaNetX MNXR103988 Closed in the default model.

15. MAR05339, EC 3.5.1.-
   H2O + N-acetyl-S-[2-carboxy-1-(1H-imidazol-4-yl)ethyl]-L-cysteine → acetate + S-[2-carboxy-1-(1H-imidazol-4-yl)ethyl]-L-cysteine  (cytosol)
   Genes: SIRT2 or SIRT6 or ACER3 or SIRT1 or SIRT5 or OARD1 or ACY3 or MACROD1 or NAAA or SIRT3 or NTAQ1 or NTAN1 or MACROD2 or SIRT7
   Evidence: PMID 11669511, 8898873 Closed in the default model.